2702.423 (emmamglass/bacterialvaginosis_interactions): One carbon pool by folate
Organism: Gardnerella vaginalis
14 reactions and 10 genes.
The model file names no subsystems; reactions are grouped by the subsystem or pathway that their identifiers have in BiGG, VMH, KEGG or MetaCyc, so a group may be only a fragment of its pathway.
The model names genes by KEGG entries, such as lpil:LIP_0154. These are probably homologs, not this organism's own genes.

1. 5-Formyltetrahydrofolate Cyclo-Ligase (rxn32228_c), EC 6.3.3.2
   5-Formyltetrahydrofolate + ATP → Phosphate + 5-10-Methenyltetrahydrofolate + ADP  (cytosol)
   Genes: lpil:LIP_0154

2. Methenyltetrahydrofolate Cyclohydrolase (rxn35246_c), EC 3.5.4.9
   H+ + 10-Formyltetrahydrofolate ⇌ H2O + 5-10-Methenyltetrahydrofolate  (cytosol)
   Genes: gvg:HMPREF0421_20985

3. Methylenetetrahydrofolate Dehydrogenase (Nadp+) (rxn32777_c), EC 1.5.1.5
   NADPH + 5-10-Methenyltetrahydrofolate ⇌ NADP + 5-10-Methylenetetrahydrofolate  (cytosol)
   Genes: gvg:HMPREF0421_20985

4. 5-Methyltetrahydrofolate:Nad+ Oxidoreductase (rxn35346_c), EC 1.5.1.20
   NADH + H+ + 5-10-Methylenetetrahydrofolate ⇌ NAD + 5-Methyltetrahydrofolate  (cytosol)
   Genes: gvh:HMPREF9231_0818 or gvg:HMPREF0421_20745

5. 5,10-methylenetetrahydrofolate reductase (FADH)-(NADP) (rxn31870_c), EC 1.5.1.20
   NADPH + H+ + 5-10-Methylenetetrahydrofolate ⇌ NADP + 5-Methyltetrahydrofolate  (cytosol)
   Genes: gvh:HMPREF9231_0818 or gvg:HMPREF0421_20745

6. N2-Formyl-N1-(5-phospho-D-ribosyl)glycinamide formyltransferase (rxn35343_c), EC 2.1.2.2
   2 H+ + Tetrahydrofolate + N-Formyl-GAR ⇌ H2O + 5-10-Methenyltetrahydrofolate + GAR  (cytosol)
   Genes: gvg:HMPREF0421_20872

7. 10-Formyltetrahydrofolate:L-methionyl-tRNA N-formyltransferase (rxn30128_c), EC 2.1.2.9
   L-Methionyl-tRNA + 10-Formyltetrahydrofolate ⇌ N-Formylmethionyl-tRNA + H+ + Tetrahydrofolate  (cytosol)
   Genes: gvg:HMPREF0421_20794 or tmr:Tmar_0918 or thep:DYI95_004580

8. Formate--Tetrahydrofolate Ligase (rxn31923_c), EC 6.3.4.3
   ATP + Formate + Tetrahydrofolate ⇌ ADP + Phosphate + 10-Formyltetrahydrofolate  (cytosol)
   Genes: gvg:HMPREF0421_20275

9. 5,6,7,8-Tetrahydrofolate:Nadp+ Oxidoreductase (rxn12649_c), EC 1.5.1.3
   Folate + 2 NADPH + 2 H+ ⇌ 2 NADP + Tetrahydrofolate  (cytosol)
   Genes: gvg:HMPREF0421_20548

10. 5,6,7,8-tetrahydrofolate:NADP+ oxidoreductase (rxn30104_c), EC 1.5.1.3
   NADP + Tetrahydrofolate ⇌ NADPH + H+ + Dihydrofolate  (cytosol)
   Genes: gvg:HMPREF0421_20548

11. Dihydrofolate:NAD+ oxidoreductase (rxn01601_c), EC 1.5.1.3
   NAD + Dihydrofolate ⇌ NADH + H+ + Folate  (cytosol)
   Genes: gvg:HMPREF0421_20548

12. 5,6,7,8-Tetrahydrofolate:NAD+ oxidoreductase (rxn14120_c), EC 1.5.1.3
   2 NAD + Tetrahydrofolate ⇌ 2 NADH + 2 H+ + Folate  (cytosol)
   Genes: gvg:HMPREF0421_20548

13. Dihydrofolate:NADP+ oxidoreductase (rxn01602_c), EC 1.5.1.3
   NADP + Dihydrofolate ⇌ NADPH + H+ + Folate  (cytosol)
   Genes: gvg:HMPREF0421_20548

14. 5,6,7,8-Tetrahydrofolate:NAD+ oxidoreductase (rxn32434_c), EC 1.5.1.3
   NADH + H+ + Dihydrofolate ⇌ NAD + Tetrahydrofolate  (cytosol)
   Genes: gvg:HMPREF0421_20548